iECUMN_1333 (pascalaldo/bigg_models_data): Folate Metabolism
Organism: an organism or community that the file does not name
9 reactions and 10 genes.
The model file names no subsystems; reactions are grouped by the subsystem or pathway that their identifiers have in BiGG, VMH, KEGG or MetaCyc, so a group may be only a fragment of its pathway.

1. Glycolaldehyde dehydrogenase (GCALDD), EC 1.2.1.21
   Glycolaldehyde + H2O + Nicotinamide adenine dinucleotide => Glycolate + 2 H+ + Nicotinamide adenine dinucleotide - reduced  (cytosol)
   Genes: ECUMN_1663

2. Aminomethyltransferase (FOMETRi), EC 2.1.2.10
   5-Formyltetrahydrofolate + H+ => H2O + 5,10-Methenyltetrahydrofolate  (cytosol)
   Genes: ECUMN_3253

3. methenyltetrahydrofolate cyclohydrolase (MTHFC), EC 1.5.1.15, 3.5.4.9
   H2O + 5,10-Methenyltetrahydrofolate <=> 10-Formyltetrahydrofolate + H+  (cytosol)
   Genes: ECUMN_0569

4. formyltetrahydrofolate deformylase (FTHFD), EC 3.5.1.10
   10-Formyltetrahydrofolate + H2O => Formate + H+ + 5,6,7,8-Tetrahydrofolate  (cytosol)
   Genes: ECUMN_1529

5. formate-tetrahydrofolate ligase (FTHFLi), EC 6.3.4.3
   ATP + Formate + 5,6,7,8-Tetrahydrofolate => 10-Formyltetrahydrofolate + ADP + Phosphate  (cytosol)

6. Glycine Cleavage System (GLYCL), EC 1.4.4.2, 1.8.1.4, 2.1.2.10
   Glycine + Nicotinamide adenine dinucleotide + 5,6,7,8-Tetrahydrofolate => CO2 + 5,10-Methylenetetrahydrofolate + Nicotinamide adenine dinucleotide - reduced + Ammonium  (cytosol)
   Genes: ECUMN_3245 and ECUMN_3244 and ECUMN_3246 and ECUMN_0113

7. methylenetetrahydrofolate dehydrogenase (NADP) (MTHFD), EC 1.5.1.5
   5,10-Methylenetetrahydrofolate + Nicotinamide adenine dinucleotide phosphate <=> 5,10-Methenyltetrahydrofolate + Nicotinamide adenine dinucleotide phosphate - reduced  (cytosol)
   Genes: ECUMN_0569

8. Tetrahydrofolate aminomethyltransferase (THFAT), EC 2.1.2.10
   H2O + 5,10-Methenyltetrahydrofolate => 5-Formyltetrahydrofolate + H+  (cytosol)
   Genes: ECUMN_2871

9. 5,10-methylenetetrahydrofolate reductase (NADH) (MTHFR2), EC 1.5.1.20
   2 H+ + 5,10-Methylenetetrahydrofolate + Nicotinamide adenine dinucleotide - reduced => 5-Methyltetrahydrofolate + Nicotinamide adenine dinucleotide  (cytosol)
   Genes: ECUMN_4473

Genes: ECUMN_3253, ECUMN_1529, ECUMN_1663, ECUMN_3245, ECUMN_3244, ECUMN_3246, ECUMN_0113, ECUMN_0569, ECUMN_4473, ECUMN_2871